One subsystem of lane122s000518_bin.1.p (franciscozorrilla/soil_auxo), a genome-scale metabolic model of an organism or community that the file does not name: 89 reactions and 42 genes.
The model file names no subsystems; reactions are grouped by the subsystem or pathway that their identifiers have in BiGG, VMH, KEGG or MetaCyc, so a group may be only a fragment of its pathway.

1. 2',3'-cyclic-nucleotide phosphodiesterase (UMP) (periplasm), EC 3.1.4.16
   2',3'-Cyclic UMP + H2O → 3 UMP + H+  (periplasm)
   Genes: NODE_13_length_166514_cov_121_423716_48

2. 3'-nucleotidase (UMP) (periplasm), EC 3.1.3.6
   3 UMP + H2O → Phosphate + Uridine  (periplasm)
   Genes: NODE_13_length_166514_cov_121_423716_48

3. 2',3'-cyclic-nucleotide phosphodiesterase (CMP) (periplasm), EC 3.1.4.16
   2',3'-Cyclic CMP + H2O → 3 CMP + H+  (periplasm)
   Genes: NODE_13_length_166514_cov_121_423716_48

4. 3'-nucleotidase (CMP) (periplasm), EC 3.1.3.6
   3 CMP + H2O → Cytidine + Phosphate  (periplasm)
   Genes: NODE_13_length_166514_cov_121_423716_48

5. 2',3'-cyclic-nucleotide phosphodiesterase (AMP) (periplasm), EC 3.1.4.16
   2',3'-Cyclic AMP + H2O → 3 AMP + H+  (periplasm)
   Genes: NODE_13_length_166514_cov_121_423716_48

6. 3'-nucleotidase (AMP) (periplasm), EC 3.1.3.6
   3 AMP + H2O → Adenosine + Phosphate  (periplasm)
   Genes: NODE_13_length_166514_cov_121_423716_48

7. 2',3'-cyclic-nucleotide phosphodiesterase (GMP) (periplasm), EC 3.1.4.16
   2',3'-Cyclic GMP + H2O → Guanosine 3 phosphate + H+  (periplasm)
   Genes: NODE_13_length_166514_cov_121_423716_48

8. 3'-nucleotidase (GMP) (periplasm), EC 3.1.3.6
   Guanosine 3 phosphate + H2O → Guanosine + Phosphate  (periplasm)
   Genes: NODE_13_length_166514_cov_121_423716_48

9. Adenine deaminase, EC 3.5.4.2
   Adenine + H2O + H+ → Hypoxanthine + Ammonium  (cytosol)
   Genes: NODE_1_length_588375_cov_128_804852_397

10. Hypoxanthine dehydrogenase, EC 1.17.1.4
   H2O + Hypoxanthine + Nicotinamide adenine dinucleotide → H+ + Nicotinamide adenine dinucleotide - reduced + Xanthine  (cytosol)
   Genes: NODE_3_length_273681_cov_153_812664_213 or NODE_3_length_273681_cov_153_812664_217

11. Xanthine dehydrogenase, EC 1.17.1.4
   H2O + Nicotinamide adenine dinucleotide + Xanthine → H+ + Nicotinamide adenine dinucleotide - reduced + Urate  (cytosol)
   Genes: NODE_3_length_273681_cov_153_812664_213 or NODE_3_length_273681_cov_153_812664_217

12. Xanthine phosphoribosyltransferase, EC 2.4.2.22, 2.4.2.8
   5-Phospho-alpha-D-ribose 1-diphosphate + Xanthine → Diphosphate + Xanthosine 5'-phosphate  (cytosol)

13. 5'-nucleotidase (XMP), EC 3.1.3.5
   H2O + Xanthosine 5'-phosphate → Phosphate + Xanthosine  (cytosol)
   Genes: NODE_13_length_166514_cov_121_423716_48

14. Xanthosine hydrolase, EC 3.2.2.1
   H2O + Xanthosine → D-Ribose + Xanthine  (cytosol)

15. Hypoxanthine phosphoribosyltransferase (Hypoxanthine), EC 2.4.2.8
   Hypoxanthine + 5-Phospho-alpha-D-ribose 1-diphosphate → IMP + Diphosphate  (cytosol)
   Genes: NODE_12_length_177229_cov_134_283711_126

16. Purine-nucleoside phosphorylase (Deoxyinosine), EC 2.4.2.1, 2.4.2.4
   Deoxyinosine + Phosphate ⇌ 2-Deoxy-D-ribose 1-phosphate + Hypoxanthine  (cytosol)

17. Deoxyuridine phosphorylase, EC 2.4.2.1, 2.4.2.2, 2.4.2.3, 2.4.2.4
   Deoxyuridine + Phosphate ⇌ 2-Deoxy-D-ribose 1-phosphate + Uracil  (cytosol)

18. Purine-nucleoside phosphorylase (Deoxyguanosine), EC 2.4.2.1, 2.4.2.4
   Deoxyguanosine + Phosphate ⇌ 2-Deoxy-D-ribose 1-phosphate + Guanine  (cytosol)

19. Thymidine phosphorylase, EC 2.4.2.2, 2.4.2.4
   Phosphate + Thymidine ⇌ 2-Deoxy-D-ribose 1-phosphate + Thymine  (cytosol)

20. Guanine phosphoribosyltransferase, EC 2.4.2.22, 2.4.2.7, 2.4.2.8
   Guanine + 5-Phospho-alpha-D-ribose 1-diphosphate → GMP + Diphosphate  (cytosol)
   Genes: NODE_12_length_177229_cov_134_283711_126 or NODE_3_length_273681_cov_153_812664_197

21. 5'-nucleotidase (GMP), EC 3.1.3.5
   GMP + H2O → Guanosine + Phosphate  (cytosol)
   Genes: NODE_13_length_166514_cov_121_423716_48

22. Pyrimidine oxygenase
   H+ + Nicotinamide adenine dinucleotide - reduced + O2 + Uracil → Nicotinamide adenine dinucleotide + Ureidoacrylate peracid  (cytosol)
   Genes: NODE_4_length_202668_cov_128_744786_47

23. Peroxyureidoacrylate hydrolase, EC 3.5.1.110
   H2O + Ureidoacrylate peracid → Carbamate + H+ + Peroxyaminoacrylate  (cytosol)

24. Carbamate deaminase, EC 3.5.1.110, 4.2.1.104
   Carbamate + 2 H+ → CO2 + Ammonium  (cytosol)
   Genes: none (spontaneous)

25. Peroxyaminoacrylate reductase
   Nicotinamide adenine dinucleotide - reduced + Peroxyaminoacrylate → 3-Aminoacrylate + H2O + Nicotinamide adenine dinucleotide  (cytosol)
   Genes: NODE_11_length_182130_cov_123_929619_131

26. 3-aminoacrylate hydrolase, EC 3.5.1.-
   3-Aminoacrylate + H2O + H+ → Malonate semialdehyde + Ammonium  (cytosol)
   Genes: NODE_27_length_30848_cov_148_670729_2

27. Uracil phosphoribosyltransferase, EC 2.4.2.9
   5-Phospho-alpha-D-ribose 1-diphosphate + Uracil → Diphosphate + UMP  (cytosol)
   Genes: NODE_19_length_90526_cov_128_319860_63 or NODE_6_length_199475_cov_120_444864_168

28. 5'-nucleotidase (UMP), EC 3.1.3.5
   H2O + UMP → Phosphate + Uridine  (cytosol)
   Genes: NODE_13_length_166514_cov_121_423716_48

29. UMP kinase, EC 2.7.4.14, 2.7.4.22, 2.7.4.4
   ATP + UMP ⇌ ADP + UDP  (cytosol)

30. Adenylate kinase, EC 2.7.4.3
   AMP + ATP ⇌ 2 ADP  (cytosol)

31. Adenylate cyclase, EC 4.6.1.1
   ATP → CAMP + Diphosphate  (cytosol)

32. 3',5'-cyclic-nucleotide phosphodiesterase, EC 3.1.4.17, 3.1.4.53
   CAMP + H2O → AMP + H+  (cytosol)
   Genes: NODE_10_length_183743_cov_134_792825_132 or NODE_20_length_89008_cov_125_962117_18

33. ADPribose diphosphatase, EC 3.6.1.13
   ADPribose + H2O → AMP + 2 H+ + Alpha-D-Ribose 5-phosphate  (cytosol)
   Genes: NODE_13_length_166514_cov_121_423716_76 or NODE_3_length_273681_cov_153_812664_77 or NODE_5_length_199637_cov_119_246838_9

34. Adenine phosphoribosyltransferase, EC 2.4.2.7, 2.4.2.8
   Adenine + 5-Phospho-alpha-D-ribose 1-diphosphate → AMP + Diphosphate  (cytosol)
   Genes: NODE_3_length_273681_cov_153_812664_197

35. Ap4A synthetase, EC 2.7.7
   2 ATP + H+ → P1,P4-Bis(5'-adenosyl) tetraphosphate + Diphosphate  (cytosol)
   Genes: NODE_2_length_408320_cov_140_711564_188

36. Ap4A hydrolase, EC 3.6.1.41
   P1,P4-Bis(5'-adenosyl) tetraphosphate + H2O → 2 ADP + 2 H+  (cytosol)
   Genes: NODE_6_length_199475_cov_120_444864_134

37. ATP amine hydrolysis (spontaneous), EC 3.5.4.17, 3.5.4.18
   ATP + H2O + H+ → ITP + Ammonium  (cytosol)
   Genes: none (spontaneous)

38. Nucleoside-triphosphatase (ITP), EC 3.6.1.5
   H2O + ITP → H+ + IDP + Phosphate  (cytosol)
   Genes: NODE_22_length_74155_cov_119_294986_36

39. Nucleoside triphosphate pyrophosphorylase (itp), EC 3.6.1.-, 3.6.1.8, 3.6.1.9
   H2O + ITP → H+ + IMP + Diphosphate  (cytosol)
   Genes: NODE_13_length_166514_cov_121_423716_147 or NODE_9_length_190118_cov_125_952295_77

40. Cytosine deaminase, EC 3.5.4.1
   Cytosine + H2O + H+ → Ammonium + Uracil  (cytosol)
   Genes: NODE_19_length_90526_cov_128_319860_62 or NODE_22_length_74155_cov_119_294986_14

41. Diguanylate cyclase
   2 GTP → Cyclic diguanosine monophosphate + 2 Diphosphate  (cytosol)
   Genes: NODE_1_length_588375_cov_128_804852_235 or NODE_1_length_588375_cov_128_804852_244 or NODE_1_length_588375_cov_128_804852_544 or NODE_20_length_89008_cov_125_962117_18 or NODE_3_length_273681_cov_153_812664_180 or NODE_6_length_199475_cov_120_444864_27 or NODE_7_length_190518_cov_130_448092_33 or NODE_8_length_190419_cov_124_194287_33

42. GTP amine hydrolysis (spontaneous)
   GTP + H2O + H+ → Ammonium + XTP  (cytosol)
   Genes: none (spontaneous)

43. Nucleoside triphosphate pyrophosphorylase (xtp), EC 3.6.1.-, 3.6.1.66
   H2O + XTP → H+ + Diphosphate + Xanthosine 5'-phosphate  (cytosol)
   Genes: NODE_13_length_166514_cov_121_423716_147

44. Inosine hydrolase, EC 3.2.2.1, 3.2.2.2, 3.2.2.8
   H2O + Inosine → Hypoxanthine + D-Ribose  (cytosol)

45. Linear diguanylate phosphodiesterase
   5-Phosphoguanylyl(3->5)guanosine + H2O → 2 GMP + H+  (cytosol)

46. Nucleoside-diphosphate kinase (ATP:GDP), EC 2.7.4.6
   ATP + GDP ⇌ ADP + GTP  (cytosol)
   Genes: NODE_6_length_199475_cov_120_444864_13

47. Nucleoside-diphosphate kinase (ATP:UDP), EC 2.7.4.6
   ATP + UDP ⇌ ADP + UTP  (cytosol)
   Genes: NODE_6_length_199475_cov_120_444864_13

48. Nucleoside triphosphate pyrophosphorylase (utp), EC 3.6.1.8, 3.6.1.9
   H2O + UTP → H+ + Diphosphate + UMP  (cytosol)
   Genes: NODE_9_length_190118_cov_125_952295_77

49. 5'-nucleotidase (CMP), EC 3.1.3.5, 3.1.3.91
   CMP + H2O → Cytidine + Phosphate  (cytosol)
   Genes: NODE_13_length_166514_cov_121_423716_48

50. 5'-nucleotidase (AMP), EC 3.1.3.5
   AMP + H2O → Adenosine + Phosphate  (cytosol)
   Genes: NODE_13_length_166514_cov_121_423716_48

51. Nucleoside-triphosphatase (GTP), EC 3.6.1.15, 3.6.1.5, 3.6.5.1, 3.6.5.2, 3.6.5.3, 3.6.5.4, 3.6.5.5, 3.6.5.6
   GTP + H2O → GDP + H+ + Phosphate  (cytosol)
   Genes: NODE_22_length_74155_cov_119_294986_36

52. Nucleoside triphosphate pyrophosphorylase (gtp), EC 3.6.1.-, 3.6.1.8, 3.6.1.9
   GTP + H2O → GMP + H+ + Diphosphate  (cytosol)
   Genes: NODE_13_length_166514_cov_121_423716_76 or NODE_9_length_190118_cov_125_952295_77

53. Nucleoside triphosphate pyrophosphorylase (atp), EC 3.6.1.8, 3.6.1.9
   ATP + H2O → AMP + H+ + Diphosphate  (cytosol)
   Genes: NODE_9_length_190118_cov_125_952295_77

54. Ribonucleoside-diphosphate reductase (ADP), EC 1.17.4.1
   ADP + Reduced thioredoxin → DADP + H2O + Oxidized thioredoxin  (cytosol)
   Genes: NODE_1_length_588375_cov_128_804852_223 or NODE_3_length_273681_cov_153_812664_53

55. Nucleoside-diphosphate kinase (ATP:dADP), EC 2.7.4.6
   ATP + DADP ⇌ ADP + DATP  (cytosol)
   Genes: NODE_6_length_199475_cov_120_444864_13

56. DATP amine hydrolysis (spontaneous)
   DATP + H2O + H+ → DITP(4-) + Ammonium  (cytosol)
   Genes: none (spontaneous)

57. Nucleoside triphosphate pyrophosphorylase (ditp), EC 3.6.1.-, 3.6.1.66
   DITP(4-) + H2O → DIMP C10H12N4O7P + H+ + Diphosphate  (cytosol)
   Genes: NODE_13_length_166514_cov_121_423716_147 or NODE_9_length_190118_cov_125_952295_77

58. 5'-nucleotidase (dIMP)
   DIMP C10H12N4O7P + H2O → Deoxyinosine + Phosphate  (cytosol)

59. Nucleoside triphosphate pyrophosphorylase (datp), EC 3.6.1.19, 3.6.1.9
   DATP + H2O → DAMP + H+ + Diphosphate  (cytosol)
   Genes: NODE_9_length_190118_cov_125_952295_77

60. 5'-nucleotidase (dAMP), EC 3.1.3.5, 3.1.3.89
   DAMP + H2O → Deoxyadenosine + Phosphate  (cytosol)
   Genes: NODE_13_length_166514_cov_121_423716_48

61. Ribonucleoside-diphosphate reductase (ADP) (glutaredoxin)
   ADP + Glutaredoxin (reduced) → DADP + Glutaredoxin (oxidized) + H2O  (cytosol)
   Genes: NODE_1_length_588375_cov_128_804852_1 and NODE_1_length_588375_cov_128_804852_2

62. Ribonucleoside-diphosphate reductase (GDP), EC 1.17.4.1
   GDP + Reduced thioredoxin → DGDP + H2O + Oxidized thioredoxin  (cytosol)
   Genes: NODE_1_length_588375_cov_128_804852_223 or NODE_3_length_273681_cov_153_812664_53

63. Nucleoside-diphosphate kinase (ATP:dGDP), EC 2.7.4.6
   ATP + DGDP ⇌ ADP + DGTP  (cytosol)
   Genes: NODE_6_length_199475_cov_120_444864_13

64. Nucleoside triphosphate pyrophosphorylase (dgtp), EC 3.6.1.-, 3.6.1.19, 3.6.1.9
   DGTP + H2O → DGMP + H+ + Diphosphate  (cytosol)
   Genes: NODE_13_length_166514_cov_121_423716_76 or NODE_9_length_190118_cov_125_952295_77

65. 5'-nucleotidase (dGMP), EC 3.1.3.5, 3.1.3.89
   DGMP + H2O → Deoxyguanosine + Phosphate  (cytosol)
   Genes: NODE_13_length_166514_cov_121_423716_48

66. Ribonucleoside-diphosphate reductase (GDP) (glutaredoxin)
   GDP + Glutaredoxin (reduced) → DGDP + Glutaredoxin (oxidized) + H2O  (cytosol)
   Genes: NODE_1_length_588375_cov_128_804852_1 and NODE_1_length_588375_cov_128_804852_2

67. Ribonucleoside-diphosphate reductase (UDP), EC 1.17.4.1
   Reduced thioredoxin + UDP → DUDP + H2O + Oxidized thioredoxin  (cytosol)
   Genes: NODE_1_length_588375_cov_128_804852_223 or NODE_3_length_273681_cov_153_812664_53

68. Nucleoside-diphosphate kinase (ATP:dUDP), EC 2.7.4.6
   ATP + DUDP ⇌ ADP + DUTP  (cytosol)
   Genes: NODE_6_length_199475_cov_120_444864_13

69. DUTP diphosphatase, EC 3.6.1.-, 3.6.1.23, 3.6.1.9
   DUTP + H2O → DUMP + H+ + Diphosphate  (cytosol)
   Genes: NODE_6_length_199475_cov_120_444864_116 or NODE_9_length_190118_cov_125_952295_77

70. 5'-nucleotidase (dUMP), EC 3.1.3.5, 3.1.3.89
   DUMP + H2O → Deoxyuridine + Phosphate  (cytosol)
   Genes: NODE_13_length_166514_cov_121_423716_48

71. Deoxyuridine kinase (ATP:Deoxyuridine), EC 2.7.1.145, 2.7.1.21
   ATP + Deoxyuridine → ADP + DUMP + H+  (cytosol)
   Genes: NODE_1_length_588375_cov_128_804852_190 or NODE_7_length_190518_cov_130_448092_133

72. Thymidylate synthase, EC 2.1.1.45
   DUMP + 5,10-Methylenetetrahydrofolate → 7,8-Dihydrofolate + DTMP  (cytosol)
   Genes: NODE_15_length_143756_cov_121_829537_60

73. DTMP kinase, EC 2.7.4.12, 2.7.4.13, 2.7.4.9
   ATP + DTMP ⇌ ADP + DTDP  (cytosol)
   Genes: NODE_1_length_588375_cov_128_804852_174

74. Nucleoside-diphosphate kinase (ATP:dTDP), EC 2.7.4.6
   ATP + DTDP ⇌ ADP + DTTP  (cytosol)
   Genes: NODE_6_length_199475_cov_120_444864_13

75. Nucleoside triphosphate pyrophosphorylase (dttp), EC 3.6.1.19, 3.6.1.9
   DTTP + H2O → DTMP + H+ + Diphosphate  (cytosol)
   Genes: NODE_9_length_190118_cov_125_952295_77

76. 5'-nucleotidase (dTMP), EC 3.1.3.35, 3.1.3.5, 3.1.3.89
   DTMP + H2O → Phosphate + Thymidine  (cytosol)
   Genes: NODE_13_length_166514_cov_121_423716_48

77. Thymidine kinase (ATP:thymidine), EC 2.7.1.145, 2.7.1.21
   ATP + Thymidine → ADP + DTMP + H+  (cytosol)
   Genes: NODE_1_length_588375_cov_128_804852_190 or NODE_7_length_190518_cov_130_448092_133

78. Ribonucleoside-diphosphate reductase (UDP) (glutaredoxin)
   Glutaredoxin (reduced) + UDP → DUDP + Glutaredoxin (oxidized) + H2O  (cytosol)
   Genes: NODE_1_length_588375_cov_128_804852_1 and NODE_1_length_588375_cov_128_804852_2

79. Nicotinate-nucleotide adenylyltransferase, EC 2.7.7.1, 2.7.7.18
   ATP + H+ + Nicotinate D-ribonucleotide ⇌ Deamino-NAD+ + Diphosphate  (cytosol)

80. DCTP deaminase, EC 3.5.4.13
   DCTP + H2O + H+ → DUTP + Ammonium  (cytosol)
   Genes: NODE_1_length_588375_cov_128_804852_457

81. Deoxycytidine deaminase, EC 3.5.4.5
   Deoxycytidine + H2O + H+ → Deoxyuridine + Ammonium  (cytosol)

82. Nucleoside-diphosphate kinase (ATP:CDP), EC 2.7.4.6
   ATP + CDP ⇌ ADP + CTP  (cytosol)
   Genes: NODE_6_length_199475_cov_120_444864_13

83. Nucleoside-triphosphatase (CTP), EC 3.6.1.15, 3.6.1.5
   CTP + H2O → CDP + H+ + Phosphate  (cytosol)
   Genes: NODE_22_length_74155_cov_119_294986_36

84. Ribonucleoside-diphosphate reductase (CDP), EC 1.17.4.1
   CDP + Reduced thioredoxin → DCDP + H2O + Oxidized thioredoxin  (cytosol)
   Genes: NODE_1_length_588375_cov_128_804852_223 or NODE_3_length_273681_cov_153_812664_53

85. Nucleoside-diphosphate kinase (ATP:dCDP), EC 2.7.4.6
   ATP + DCDP ⇌ ADP + DCTP  (cytosol)
   Genes: NODE_6_length_199475_cov_120_444864_13

86. Nucleoside triphosphate pyrophosphorylase (dctp), EC 3.6.1.12, 3.6.1.65, 3.6.1.9
   DCTP + H2O → DCMP + H+ + Diphosphate  (cytosol)
   Genes: NODE_22_length_74155_cov_119_294986_54 or NODE_9_length_190118_cov_125_952295_77

87. 5'-nucleotidase (dCMP), EC 3.1.3.5, 3.1.3.89
   DCMP + H2O → Deoxycytidine + Phosphate  (cytosol)
   Genes: NODE_13_length_166514_cov_121_423716_48

88. Ribonucleoside-diphosphate reductase (CDP) (glutaredoxin)
   CDP + Glutaredoxin (reduced) → DCDP + Glutaredoxin (oxidized) + H2O  (cytosol)
   Genes: NODE_1_length_588375_cov_128_804852_1 and NODE_1_length_588375_cov_128_804852_2

89. Nucleoside triphosphate pyrophosphorylase (ctp), EC 3.6.1.65, 3.6.1.8, 3.6.1.9
   CTP + H2O → CMP + H+ + Diphosphate  (cytosol)
   Genes: NODE_22_length_74155_cov_119_294986_54 or NODE_9_length_190118_cov_125_952295_77

Genes: NODE_13_length_166514_cov_121_423716_48, NODE_27_length_30848_cov_148_670729_2, NODE_1_length_588375_cov_128_804852_397, NODE_13_length_166514_cov_121_423716_76, NODE_3_length_273681_cov_153_812664_77, NODE_5_length_199637_cov_119_246838_9, NODE_3_length_273681_cov_153_812664_197, NODE_6_length_199475_cov_120_444864_134, NODE_2_length_408320_cov_140_711564_188, NODE_19_length_90526_cov_128_319860_62, NODE_22_length_74155_cov_119_294986_14, NODE_1_length_588375_cov_128_804852_457, NODE_1_length_588375_cov_128_804852_235, NODE_1_length_588375_cov_128_804852_244, NODE_1_length_588375_cov_128_804852_544, NODE_20_length_89008_cov_125_962117_18, NODE_3_length_273681_cov_153_812664_180, NODE_6_length_199475_cov_120_444864_27, NODE_7_length_190518_cov_130_448092_33, NODE_8_length_190419_cov_124_194287_33, NODE_1_length_588375_cov_128_804852_174, NODE_1_length_588375_cov_128_804852_190, NODE_7_length_190518_cov_130_448092_133, NODE_6_length_199475_cov_120_444864_116, NODE_9_length_190118_cov_125_952295_77, NODE_12_length_177229_cov_134_283711_126, NODE_3_length_273681_cov_153_812664_213, NODE_3_length_273681_cov_153_812664_217, NODE_6_length_199475_cov_120_444864_13, NODE_22_length_74155_cov_119_294986_36, NODE_13_length_166514_cov_121_423716_147, NODE_22_length_74155_cov_119_294986_54, NODE_10_length_183743_cov_134_792825_132, NODE_11_length_182130_cov_123_929619_131, NODE_4_length_202668_cov_128_744786_47, NODE_1_length_588375_cov_128_804852_223, NODE_3_length_273681_cov_153_812664_53, NODE_1_length_588375_cov_128_804852_1, NODE_1_length_588375_cov_128_804852_2, NODE_15_length_143756_cov_121_829537_60, NODE_19_length_90526_cov_128_319860_63, NODE_6_length_199475_cov_120_444864_168

Subsystem: Nucleotide Salvage Pathway